# De Novo Triacylglycerol Biosynthesis TG(14:1(9Z)/18:0/20:4(8Z,11Z,14Z,17Z)) (SMP0088469, PW089488)

Organism: Rattus norvegicus
Category: Metabolic

## Description
A triglyceride (TG, triacylglycerol, TAG, or triacylglyceride) is an ester derived from glycerol and three fatty acids. Triglycerides are the main constituents of body fat in humans and other animals, as well as vegetable fat. They are also present in the blood to enable the bidirectional transference of adipose fat and blood glucose from the liver, and are a major component of human skin oils (Wikipedia). De novo biosynthesis of triglycerides is also known as the phosphatidic acid pathway, and it is mainly associated with the liver and adipose tissue. All membrane-localized enzymes are coloured dark green in the image. First, dihydroxyacetone phosphate (or glycerone phosphate) from glycolysis is used by the cytosolic enzyme glycerol-3-phosphate dehydrogenase [NAD(+)] to synthesize sn-glycerol 3-phosphate. Second, the mitochondrial outer membrane enzyme glycerol-3-phosphate acyltransferase esterifies an acyl-group to the sn-1 position of sn-glycerol 3-phosphate to form 1-acyl-sn-glycerol 3-phosphate (lysophosphatidic acid or LPA). The next three steps are localized to the endoplasmic reticulum membrane. The enzyme 1-acyl-sn-glycerol-3-phosphate acyltransferase converts LPA into phosphatidic acid (1,2-diacyl-sn-glycerol 3-phosphate) by esterifying an acyl-group to the sn-2 position of the glycerol backbone. Next, magnesium-dependent phosphatidate phosphatase catalyzes the conversion of phosphatidic acid into diacylglycerol. Last, the enzyme diacylglycerol O-acyltransferase synthesizes triacylglycerol from diacylglycerol and a fatty acyl-CoA.

## Steps
1. NADH + Dihydroxyacetone phosphate + Hydrogen Ion => NAD + Glycerol 3-phosphate; enzyme: Glycerol-3-phosphate dehydrogenase [NAD(+)], cytoplasmic (Gpd1l)
2. Myristoleoyl-CoA + Glycerol 3-phosphate => Coenzyme A + LPA(14:1(9Z)/0:0); enzyme: Glycerol-3-phosphate acyltransferase 2, mitochondrial (Gpat2)
3. Transport: LPA(14:1(9Z)/0:0) [Mitochondrial Outer Membrane] => LPA(14:1(9Z)/0:0) [Endoplasmic Reticulum Membrane]
4. Stearoyl-CoA + LPA(14:1(9Z)/0:0) => Coenzyme A + PA(14:1(9Z)/18:0); enzyme: 1-acylglycerol-3-phosphate O-acyltransferase 1
5. Water + PA(14:1(9Z)/18:0) => DG(14:1(9Z)/18:0/0:0) + Phosphate; enzyme: Lipin 2
6. DG(14:1(9Z)/18:0/0:0) + Eicosatetraenoyl-CoA => Coenzyme A + TG(14:1(9Z)/18:0/20:4(8Z,11Z,14Z,17Z)); enzyme: Diacylglycerol O-acyltransferase (Dgat1)

## Linked pathways
Glycolysis via Dihydroxyacetone phosphate

## Proteins
Glycerol-3-phosphate dehydrogenase [NAD(+)] (Gpd1l, D3ZAP9); Glycerol-3-phosphate acyltransferase 2, mitochondrial (Gpat2, D3ZI76); 1-acylglycerol-3-phosphate O-acyltransferase 1; Lipin 2; Diacylglycerol O-acyltransferase 1 (Dgat1, Q9ERM3)

## Metabolites
Coenzyme A; DG(14:1(9Z)/18:0/0:0); Dihydroxyacetone phosphate; Eicosatetraenoyl-CoA; Glycerol 3-phosphate; Hydrogen Ion; LPA(14:1(9Z)/0:0); Myristoleoyl-CoA; NAD; NADH; PA(14:1(9Z)/18:0); Phosphate; Stearoyl-CoA; TG(14:1(9Z)/18:0/20:4(8Z,11Z,14Z,17Z)); Water